Path2Models BMID000000140785: Biotin metabolism
Organism: Methylotenera mobilis (strain JLW8 / ATCC BAA-1282 / DSM 17540)
18 reactions and 15 genes.
The model assigns no subsystems; reactions are grouped by the KEGG pathway of their KEGG reaction, so a group may be only a fragment of its pathway. Arrows are two-way because the pipeline did not curate directions.

1. Biotinyl-5'-AMP:apo-[carboxylase] ligase (AMP-forming), EC 6.3.4.10, 6.3.4.11, 6.3.4.15, 6.3.4.9
   H(+) + AMP + Holo-[carboxylase] <-> biotinyl-5'-AMP + Apo-[carboxylase]  (intracellular)
   Genes: Mmol_0661
   KEGG R05145

2. biotin:CoA ligase (AMP-forming), EC 6.2.1.11, 6.3.4.10, 6.3.4.11, 6.3.4.15, 6.3.4.9
   H(+) + ATP + biotin <-> diphosphate(3-) + biotinyl-5'-AMP  (intracellular)
   Genes: Mmol_0661
   KEGG R01074

3. 6-Carboxyhyxanoate:CoA ligase (AMP-forming), EC 6.2.1.14
   diphosphate(3-) + AMP + pimeloyl-CoA(5-) <-> CoA + pimelate(2-) + ATP  (intracellular)
   Genes: MetaCyc_GHCF_590_MONOMER
   KEGG R03209

4. 7,8-Diaminononanoate:carbon-dioxide cyclo-ligase, EC 6.3.3.3
   3 H(+) + dethiobiotin(1-) + ADP + phosphate <-> 7,8-diaminononanoate cation + CO(2) + ATP  (intracellular)
   Genes: Mmol_0576 or MetaCyc_GHCF_593_MONOMER
   KEGG R03182

5. 6-Carboxyhexanoyl-CoA:L-alanine C-carboxyhexanoyltransferase (decarboxylating), EC 2.3.1.47
   H(+) + L-alanine zwitterion + pimeloyl-CoA(5-) <-> 8-amino-7-oxononanoic acid zwitterion + CoA + CO(2)  (intracellular)
   Genes: Mmol_0573 or MetaCyc_GHCF_590_MONOMER
   KEGG R03210

6. S-Adenosyl-L-methionine:8-amino-7-oxononanoate aminotransferase, EC 2.6.1.62
   8-amino-7-oxononanoic acid zwitterion + S-adenosyl-L-methionine <-> 7,8-diaminononanoate cation + S-adenosyl-4-methylthio-2-oxobutanoate  (intracellular)
   Genes: Mmol_0434 or MetaCyc_GHCF_449_MONOMER
   KEGG R03231

7. RXN-11484.c, EC 2.3.1.47
   8-amino-7-oxononanoic acid zwitterion + CO(2) + holo-[acyl-carrier protein] <-> Pimelyl-[acyl-carrier protein] + L-alanine zwitterion  (intracellular)
   Genes: Mmol_0573
   KEGG R10124

8. pimelyl-[acyl-carrier protein] methyl ester hydrolase, EC 3.1.1.85
   Pimelyl-[acyl-carrier protein] + methanol <-> Pimelyl-[acyl-carrier protein] methyl ester + H2O  (intracellular)
   Genes: Mmol_0574
   KEGG R09725

9. pimelyl-[acyl-carrier protein]-methyl-ester:NADP+ oxidoreductase, EC 1.3.1.10
   H(+) + NADPH + Enoylpimeloyl-[acp] methyl ester <-> Pimelyl-[acyl-carrier protein] methyl ester + NADP(+)  (intracellular)
   Genes: Mmol_1312
   KEGG R10122

10. 3-hydroxyglutaryl-[acp]-methyl-ester:NADP+ oxidoreductase, EC 1.1.1.100
   H(+) + NADPH + 3-Ketoglutaryl-[acp] methyl ester <-> NADP(+) + 3-Hydroxyglutaryl-[acp] methyl ester  (intracellular)
   Genes: Mmol_1143
   KEGG R10116

11. 3-hydroxyglutaryl-[acp]-methyl-ester hydro-lyase, EC 4.2.1.59
   H2O + Enoylglutaryl-[acp] methyl ester <-> 3-Hydroxyglutaryl-[acp] methyl ester  (intracellular)
   Genes: Mmol_1157
   KEGG R10117

12. glutaryl-[acp]-methyl-ester:NADP+ oxidoreductase, EC 1.3.1.10
   H(+) + NADPH + Enoylglutaryl-[acp] methyl ester <-> NADP(+) + Glutaryl-[acp] methyl ester  (intracellular)
   Genes: Mmol_1312
   KEGG R10118

13. glutaryl-[acp]-methyl-ester:malonyl-[acyl-carrier protein] C-acyltransferase (decarboxylating), EC 2.3.1.179, 2.3.1.41
   CO(2) + holo-[acyl-carrier protein] + 3-Ketopimeloyl-[acp] methyl ester <-> carboxyacetyl-[acyl-carrier protein] + Glutaryl-[acp] methyl ester  (intracellular)
   Genes: Mmol_1539 or Mmol_1141
   KEGG R10119

14. S-adenosyl-L-methionine:malonyl-CoA O-methyltransferase, EC 2.1.1.197
   H(+) + S-adenosyl-L-homocysteine + Malonyl-[acp] methyl ester <-> S-adenosyl-L-methionine + carboxyacetyl-[acyl-carrier protein]  (intracellular)
   Genes: Mmol_0575
   KEGG R09543

15. dethiobiotin:sulfur sulfurtransferase, EC 2.8.1.6
   2 H(+) + dethiobiotin(1-) + 2 S-adenosyl-L-methionine + 2 e(-) + a sulfur acceptor <-> biotin + 2 5'-deoxyadenosine + 2 L-methionine zwitterion  (intracellular)
   Genes: Mmol_0572
   KEGG R01078

16. malonyl-[acyl-carrier protein]-methyl-ester:malonyl-[acyl-carrier protein] C-acyltransferase, EC 2.3.1.179, 2.3.1.41
   CO(2) + holo-[acyl-carrier protein] + 3-Ketoglutaryl-[acp] methyl ester <-> carboxyacetyl-[acyl-carrier protein] + Malonyl-[acp] methyl ester  (intracellular)
   Genes: Mmol_1539 or Mmol_1141
   KEGG R10115

17. 3-hydroxypimeloyl-[acp]-methyl-ester:NADP+ oxidoreductase, EC 1.1.1.100
   H(+) + NADPH + 3-Ketopimeloyl-[acp] methyl ester <-> NADP(+) + 3-Hydroxypimeloyl-[acp] methyl ester  (intracellular)
   Genes: Mmol_1143
   KEGG R10120

18. 3-hydroxypimeloyl-[acp]-methyl-ester hydro-lyase, EC 4.2.1.59
   H2O + Enoylpimeloyl-[acp] methyl ester <-> 3-Hydroxypimeloyl-[acp] methyl ester  (intracellular)
   Genes: Mmol_1157
   KEGG R10121